D-Amino acid metabolism - Geobacter sulfurreducens KN400
KEGG pathway gsk00470
Organism: Geobacter sulfurreducens KN400 (Prokaryotes > Bacteria > Thermodesulfobacteriota > Geobacter)
Projected from a reference pathway through KEGG orthologs, so not all of it need apply to this organism.
Class: Metabolism > Metabolism of other amino acids

## Reactions
* L-Alanine <=> D-Alanine (R00401, EC 5.1.1.1). Catalysed by alanine racemase: alr (KN400_0585).
* D-Alanine => D-Alanyl-D-alanine. ATP + 2 D-Alanine <=> ADP + Orthophosphate + D-Alanyl-D-alanine (R01150, EC 6.3.2.4). Catalysed by D-alanine-D-alanine ligase: ddl (KN400_3005).
* D-Glutamine => D-Glutamate. D-Glutamine + H2O <=> D-Glutamate + Ammonia (R01579, EC 3.5.1.2). Catalysed by phosphoribosylformylglycinamidine synthase subunit PurQ / glutaminase: purQ (KN400_1658).
* D-Glutamate => UDP-N-acetylmuramoyl-L-alanyl-D-glutamate. ATP + UDP-N-acetylmuramoyl-L-alanine + D-Glutamate <=> ADP + Orthophosphate + UDP-N-acetylmuramoyl-L-alanyl-D-glutamate (R02783, EC 6.3.2.9). Catalysed by UDP-N-acetylmuramoylalanine--D-glutamate ligase: murD (KN400_3010).
* L-Glutamate <=> D-Glutamate (R00260, EC 5.1.1.3). Catalysed by glutamate racemase: murI (KN400_2866).
* LL-2,6-Diaminoheptanedioate <=> meso-2,6-Diaminoheptanedioate (R02735, EC 5.1.1.7). Catalysed by diaminopimelate epimerase: dapF (KN400_0520).
* meso-2,6-Diaminoheptanedioate => L-Lysine. meso-2,6-Diaminoheptanedioate <=> L-Lysine + CO2 (R00451, EC 4.1.1.20). Catalysed by diaminopimelate decarboxylase: lysA (KN400_0134).
